One subsystem of AGORA2 Helicobacter pylori GAM210Bi, a genome-scale metabolic model of Helicobacter pylori GAM210Bi, version 2.01: 5 reactions and 6 genes.
Reactions are grouped by the subsystem they have in other AGORA2 strains.

1. L-arabinose isomerase, EC 5.3.1.4
   L-arabinose ⇌ L-Ribulose  (cytoplasm)
   Genes: HMPREF1404_RS07190

2. 2-dehydro-3-deoxygluconokinase, EC 2.7.1.178, 2.7.1.45
   2-Dehydro-3-deoxy-D-gluconate + ATP → 2-Dehydro-3-deoxy-D-gluconate 6-phosphate + ADP + H+  (cytoplasm)
   Genes: HMPREF1404_RS02540

3. D ribose aldose ketose isomerase
   D-ribose ⇌ D-ribulose  (cytoplasm)
   Genes: HMPREF1404_RS05340

4. L-ribulose-5-phosphate 3-epimerase
   L-Ribulose 5-phosphate ⇌ L-Xylulose 5-phosphate  (cytoplasm)
   Genes: 1159032.3.448_38.peg

5. xylose isomerase, EC 5.3.1.5
   aldehydo-D-xylose ⇌ D-xylulose  (cytoplasm)
   Genes: HMPREF1404_RS09220 or WP_001941131.1

Genes: HMPREF1404_RS07190, HMPREF1404_RS02540, HMPREF1404_RS05340, 1159032.3.448_38.peg, HMPREF1404_RS09220, WP_001941131.1

Subsystem: Pentose and glucuronate interconversions